# Penicillin and cephalosporin biosynthesis - Burkholderia thailandensis E444
KEGG pathway btj00311
Organism: Burkholderia thailandensis E444 (Prokaryotes > Bacteria > Betaproteobacteria > Burkholderia)
Derived from the reference map by orthology, which does not show that the pathway is active here.
Class: Metabolism > Biosynthesis of other secondary metabolites

[Reactions]
  Penicillin => 6-Aminopenicillanate. Penicillin + H2O <=> Carboxylate + 6-Aminopenicillanate (R02170, EC 3.5.1.11). Catalysed by penicillin G amidase: BTJ_1836.
  Penicillin => Penicilloic acid. Penicillin + H2O <=> Penicilloic acid (R06363, EC 3.5.2.6). Catalysed by beta-lactamase class A: bla (BTJ_5679).
